# Cardiolipin Biosynthesis CL(18:2(9Z,12Z)/20:5(5Z,8Z,11Z,14Z,17Z)/18:0/20:4(5Z,8Z,11Z,14Z)) (PW302091)

Organism: Mus musculus
Category: Metabolic
Propagated by homology from PW220043

## Summary
Cardiolipin (CL) is an important component of the inner mitochondrial membrane where it constitutes about 20% of the total lipid composition. It is essential for the optimal function of numerous enzymes that are involved in mitochondrial energy metabolism (Wikipedia). Cardiolipin biosynthesis occurs mainly in the mitochondria, but there also exists an alternative synthesis route for CDP-diacylglycerol that takes place in the endoplasmic reticulum. This second route may supplement this pathway. All membrane-localized enzymes are coloured dark green in the image. First, dihydroxyacetone phosphate (or glycerone phosphate) from glycolysis is used by the cytosolic enzyme glycerol-3-phosphate dehydrogenase [NAD(+)] to synthesize sn-glycerol 3-phosphate. Second, the mitochondrial outer membrane enzyme glycerol-3-phosphate acyltransferase esterifies an acyl-group to the sn-1 position of sn-glycerol 3-phosphate to form 1-acyl-sn-glycerol 3-phosphate (lysophosphatidic acid or LPA). Third, the enzyme 1-acyl-sn-glycerol-3-phosphate acyltransferase converts LPA into phosphatidic acid (PA or 1,2-diacyl-sn-glycerol 3-phosphate) by esterifying an acyl-group to the sn-2 position of the glycerol backbone. PA is then transferred to the inner mitochondrial membrane to continue cardiolipin synthesis. Fourth, magnesium-dependent phosphatidate cytidylyltransferase catalyzes the conversion of PA into CDP-diacylglycerol. Fifth, CDP-diacylglycerol--glycerol-3-phosphate 3-phosphatidyltransferase synthesizes phosphatidylglycerophosphate (PGP). Sixth, phosphatidylglycerophosphatase and protein-tyrosine phosphatase dephosphorylates PGP to form phosphatidylglycerol (PG). Last, cardiolipin synthase catalyzes the synthesis of cardiolipin by transferring a phosphatidyl group from a second CDP-diacylglycerol to PG. It requires a divalent metal cation cofactor.

## Reactions among these elements
1. Dihydroxyacetone phosphate + NADH => Glycerol 3-phosphate + NAD; catalysed by Glycerol-3-phosphate dehydrogenase [NAD(+)], cytoplasmic (Gpd1)
2. CDP-DG(18:2(9Z,12Z)/20:5(5Z,8Z,11Z,14Z,17Z)) + Glycerol 3-phosphate => PGP(18:2(9Z,12Z)/20:5(5Z,8Z,11Z,14Z,17Z)) + Cytidine monophosphate; catalysed by CDP-diacylglycerol--glycerol-3-phosphate 3-phosphatidyltransferase, mitochondrial
3. Linoleoyl-CoA + Glycerol 3-phosphate => Coenzyme A + LysoPA(18:2(9Z,12Z)/0:0); catalysed by Glycerol-3-phosphate acyltransferase (Gpam), glycerol-3-phosphate acyltransferase
4. LysoPA(18:2(9Z,12Z)/0:0) + Eicosapentaenoyl-CoA => Coenzyme A + PA(18:2(9Z,12Z)/20:5(5Z,8Z,11Z,14Z,17Z)); catalysed by 1-Acyl-sn-glycerol-3-phosphate acyltransferase epsilon

## Proteins
Glycerol-3-phosphate dehydrogenase [NAD(+)], cytoplasmic (Gpd1, P13707); Glycerol-3-phosphate dehydrogenase [NAD(+)], cytoplasmic (Gpd1, Q5DTS5); 1-Acyl-sn-glycerol-3-phosphate acyltransferase epsilon (Agpat5, Q9D1E8); 1-acyl-sn-glycerol-3-phosphate acyltransferase epsilon (Agpat5, Q8CGN6); Phosphatidate cytidylyltransferase 2 (Cds2, Q99L43); Phosphatidate cytidylyltransferase 2 (Cds2, Q6NSU1); CDP-diacylglycerol--glycerol-3-phosphate 3-phosphatidyltransferase, mitochondrial (Pgs1, Q8BHF7); CDP-diacylglycerol--glycerol-3-phosphate 3-phosphatidyltransferase, mitochondrial (Pgs1, Q8R4R7); Phosphatidylglycerophosphatase and protein-tyrosine phosphatase 1 (Ptpmt1, Q66GT5); Phosphatidylglycerophosphatase and protein-tyrosine phosphatase 1 (Ptpmt1, Q9D622); Glycerol-3-phosphate acyltransferase; Cardiolipin synthase

## Genes in the diagram
Gpam, Crls1

## Metabolites
CDP-DG(18:0/20:4(5Z,8Z,11Z,14Z)); CDP-DG(18:2(9Z,12Z)/20:5(5Z,8Z,11Z,14Z,17Z)); Coenzyme A; Cytidine monophosphate; Cytidine triphosphate; Dihydroxyacetone phosphate; Eicosapentaenoyl-CoA; Glycerol 3-phosphate; Hydrogen Ion; Linoleoyl-CoA; LysoPA(18:2(9Z,12Z)/0:0); NAD; NADH; PA(18:2(9Z,12Z)/20:5(5Z,8Z,11Z,14Z,17Z)); PG(16:0/16:0); PGP(18:2(9Z,12Z)/20:5(5Z,8Z,11Z,14Z,17Z)); Phosphate; Pyrophosphate; Water